One subsystem of Pantoea.dispersa_22_model (LanCong07/maize), a genome-scale metabolic model of Pantoea dispersa: 3 reactions and 1 gene.
The model file names no subsystems; reactions are grouped by the subsystem or pathway that their identifiers have in BiGG, VMH, KEGG or MetaCyc, so a group may be only a fragment of its pathway.

reaction | equation | compartment | EC | gene rule | PMID
Adenosylhomocysteinase | S-Adenosyl-L-homocysteine + H2O ⇌ Adenosine + L-Homocysteine | cytosol | 3.3.1.1 | - | -
Methionine synthase | 5-Methyltetrahydrofolate + L-Homocysteine → H+ + L-Methionine + 5,6,7,8-Tetrahydrofolate | cytosol | 2.1.1.13 | bin3_SPAdes_re_assembly_contigs_fa_36 | -
MS_1 | L-Homocysteine + 5 Methyltetrahydropteroyltri L glutamate C25H36N8O12 ⇌ Tetrahydropteroyltri L glutamate C24H34N8O12 + L-Methionine | cytosol | - | - | -

Subsystem: Methionine Metabolism